Thiamine metabolism in Fusobacterium sp. clos 1 1 (metagenomic species pangenome msp_0956)
Subsystem of Gut microbiome atlas model msp_0956, a genome-scale metabolic model of Fusobacterium sp. clos 1 1 (metagenomic species pangenome msp_0956). It holds 11 reactions.
The model file names no subsystems; reactions are grouped by the subsystem or pathway that their identifiers have in BiGG, VMH, KEGG or MetaCyc, so a group may be only a fragment of its pathway.

reaction | equation | compartment | EC | gene rule | PMID
rxn02484: ATP:4-amino-5-hydroxymethyl-2-methylpyrimidine 5-phosphotransferase | ATP + Toxopyrimidine → ADP + 4-Amino-5-phosphomethyl-2-methylpyrimidine | cytosol | 2.7.1.49 | - | -
rxn03108: ATP:4-amino-2-methyl-5-phosphomethylpyrimidine phosphotransferase | ATP + 4-Amino-5-phosphomethyl-2-methylpyrimidine ⇌ ADP + 4-Amino-2-methyl-5-diphosphomethylpyrimidine | cytosol | 2.7.4.7 | - | -
rxn02305: 2-Methyl-4-amino-5-hydroxymethylpyrimidine-diphosphate:4-methyl-5- | H+ + 4-Methyl-5--2-phosphoethyl-thiazole + 4-Amino-2-methyl-5-diphosphomethylpyrimidine ⇌ PPi + Thiamine phosphate | cytosol | 2.5.1.3 | - | -
rxn00438: ATP:thiamin-phosphate phosphotransferase | ATP + Thiamine phosphate ⇌ ADP + TPP | cytosol | 2.7.4.16 | - | -
rxn00436: Thiamin diphosphate phosphohydrolase | H2O + TPP → Phosphate + H+ + Thiamine phosphate | cytosol | 3.6.1.15 | - | -
rxn01539: thiamin phosphatase, extracellular | H2O + Thiamine phosphate → Phosphate + H+ + Thiamin | cytosol | 3.1.3.-, 3.1.3.2 | - | -
rxn00440: ATP:thiamin pyrophosphotransferase | ATP + Thiamin → AMP + TPP | cytosol | 2.7.6.2 | - | -
rxn00437: ATP:thiamin pyrophosphotransferase | ATP + TPP ⇌ ADP + Thiamin triphosphate | cytosol | 2.7.4.15, 2.7.6.2 | - | -
rxn03075: ATP:4-methyl-5-(2-hydroxyethyl)-thiazole 2-phosphotransferase | ATP + 4-Methyl-5--2-hydroxyethyl-thiazole → ADP + 4-Methyl-5--2-phosphoethyl-thiazole | cytosol | 2.7.1.50 | - | -
rxn03909: 1-Deoxy-D-xylulose-5-phosphate pyruvate-lyase (carboxylating) | Pyruvate + H+ + Glyceraldehyde3-phosphate → CO2 + 1-deoxy-D-xylulose5-phosphate | cytosol | 2.2.1.7 | - | -
rxn07292: L-cysteine:[ThiI] sulfurtransferase | L-Cysteine + C15811 ⇌ L-Alanine + C15812 | cytosol | 2.8.1.7 | - | -